One subsystem of E. coli iJR904 (bioasp/meneco-pp), a genome-scale metabolic model of an organism or community that the file does not name: 5 reactions.
The model file names no subsystems; reactions are grouped by the subsystem or pathway that their identifiers have in BiGG, VMH, KEGG or MetaCyc, so a group may be only a fragment of its pathway.

reaction | equation | compartment | EC | gene rule | PMID
Sulfate adenyltransferase | ATP C10H12N5O13P3 + GTP C10H12N5O14P3 + H2O + Sulfate => Diphosphate + Phosphate + GDP C10H12N5O11P2 + Adenosine 5'-phosphosulfate | cytosol | 2.7.7.4 | - | -
Adenylyl-sulfate kinase | Adenosine 5'-phosphosulfate + ATP C10H12N5O13P3 => ADP C10H12N5O10P2 + H+ + 3'-Phosphoadenylyl sulfate | cytosol | 2.7.1.25 | - | -
Serine O-acetyltransferase | Acetyl-CoA + ser-L <=> O-Acetyl-L-serine + CoA | cytosol | 2.3.1.30 | - | -
Cysteine synthase | O-Acetyl-L-serine + Hydrogen sulfide => Acetate + H+ + cys-L | cytosol | 2.5.1.47, 2.5.1.65 | - | -
Sulfite reductase (NADPH2) | 3 H2O + Hydrogen sulfide + 3 NADP+ <=> Sulfite + 5 H+ + 3 NADPH | cytosol | 1.8.1.2 | - | -

Subsystem: Cysteine Metabolism